halo_metacycmodel_80 (Halo-GEM): UMP biosynthesis I
Organism: an organism that the file does not name
6 reactions and 7 genes.

- (S)-dihydroorotate + H2O ⇌ N-carbamoyl-L-aspartate + H+ in the system. dihydroorotase;dihydrooratase (EC 3.5.2.3), encoded by g1968 or g3917.
- carbamoyl phosphate + L-aspartate ⇌ N-carbamoyl-L-aspartate + H+ + phosphate in the system. aspartate carbamoyltransferase;aspartate transcarbamylase (EC 2.1.3.2), encoded by g1968.
- 2 ATP + L-glutamine + hydrogencarbonate + H2O → 2 ADP + carbamoyl phosphate + L-glutamate + 2 H+ + phosphate in the system. carbamoyl phosphate synthase;carbamoyl-phosphate synthetase;carbamoyl phosphate synthetase;glutamine-dependent carbamoyl-phosphate synthase;carbamoyl-phosphate synthase (glutamine-hydrolysing) (EC 6.3.5.5), encoded by g1968 or g2282 or g2283.
- (S)-dihydroorotate + ETR-Quinones → ETR-Quinols + orotate in the system. dihydroorotate dehydrogenase (EC 1.3.5.2), encoded by g3093.
- orotidine 5'-phosphate + diphosphate ⇌ orotate + 5-phospho-alpha-D-ribose 1-diphosphate in the system. orotate phosphoribosyltransferase (EC 2.4.2.10), encoded by g1872.
- orotidine 5'-phosphate + H+ → CO2 + UMP in the system. orotidine-5'-phosphate decarboxylase;orotidine 5'-phosphate decarboxylase (EC 4.1.1.23), encoded by g3234.